Glutamate metabolism in Lactiplantibacillus plantarum WCFS1
Subsystem of Model Exported from COBRA Toolbox (SystemsBioinformatics/pub-data), a genome-scale metabolic model of Lactiplantibacillus plantarum WCFS1. It holds 3 reactions and 3 genes.
The model file names no subsystems; reactions are grouped by the subsystem or pathway that their identifiers have in BiGG, VMH, KEGG or MetaCyc, so a group may be only a fragment of its pathway.

1. glutamate decarboxylase, EC 4.1.1.15
   L Glutamate + H => 4 Aminobutanoate + CO2  (cytosol)
   Genes: COBRAProtein117

2. glutamate dehydrogenase NADP, EC 1.4.1.13, 1.4.1.3, 1.4.1.4
   L Glutamate + H2O + NADP+ <=> 2 Oxoglutarate + H + Nicotinamide adenine dinucleotide phosphate reduced + Ammonium  (cytosol)
   Genes: COBRAProtein120

3. glutamine synthetase, EC 6.3.1.2
   ATP + L Glutamate + Ammonium => ADP + L Glutamine + H + Phosphate  (cytosol)
   Genes: COBRAProtein570